# Phenylalanine, tyrosine and tryptophan biosynthesis - Neisseria meningitidis NZ-05/33 (serogroup B)
KEGG pathway nmz00400
Organism: Neisseria meningitidis NZ-05/33 (serogroup B) (Prokaryotes > Bacteria > Betaproteobacteria > Neisseria)
Genes are placed on KEGG's reference pathway by orthology. The organism may not use every step.
Class: Metabolism > Amino acid metabolism

## Shikimate pathway, phosphoenolpyruvate + erythrose-4P => chorismate (module M00022, complete in this genome)
1. Phosphoenolpyruvate + D-Erythrose 4-phosphate => 2-Dehydro-3-deoxy-D-arabino-heptonate 7-phosphate. Phosphoenolpyruvate + D-Erythrose 4-phosphate + H2O <=> 2-Dehydro-3-deoxy-D-arabino-heptonate 7-phosphate + Orthophosphate (R01826, EC 2.5.1.54). Catalysed by 3-deoxy-7-phosphoheptulonate synthase: aroG (NMBNZ0533_1937).
2. 2-Dehydro-3-deoxy-D-arabino-heptonate 7-phosphate => 3-Dehydroquinate. 2-Dehydro-3-deoxy-D-arabino-heptonate 7-phosphate <=> 3-Dehydroquinate + Orthophosphate (R03083, EC 4.2.3.4). Catalysed by 3-dehydroquinate synthase: aroB (NMBNZ0533_0513).
3. 3-Dehydroquinate <=> 3-Dehydroshikimate. 3-Dehydroquinate <=> 3-Dehydroshikimate + H2O (R03084, EC 4.2.1.10). Catalysed by 3-dehydroquinate dehydratase I: aroD (NMBNZ0533_1425).
4. 3-Dehydroshikimate <=> Shikimate. Shikimate + NADP+ <=> 3-Dehydroshikimate + NADPH + H+ (R02413, EC 1.1.1.25). Catalysed by shikimate dehydrogenase: aroE (NMBNZ0533_1887).
5. Shikimate => Shikimate 3-phosphate. ATP + Shikimate <=> ADP + Shikimate 3-phosphate (R02412, EC 2.7.1.71). Catalysed by shikimate kinase: aroK (NMBNZ0533_0514).
6. Shikimate 3-phosphate <=> 5-O-(1-Carboxyvinyl)-3-phosphoshikimate. Phosphoenolpyruvate + Shikimate 3-phosphate <=> Orthophosphate + 5-O-(1-Carboxyvinyl)-3-phosphoshikimate (R03460, EC 2.5.1.19). Catalysed by 3-phosphoshikimate 1-carboxyvinyltransferase: aroA (NMBNZ0533_1410).
7. 5-O-(1-Carboxyvinyl)-3-phosphoshikimate => Chorismate. 5-O-(1-Carboxyvinyl)-3-phosphoshikimate <=> Chorismate + Orthophosphate (R01714, EC 4.2.3.5). Catalysed by chorismate synthase: aroC (NMBNZ0533_1659).

## Tryptophan biosynthesis, chorismate => tryptophan (module M00023, complete in this genome)
1. Chorismate => Anthranilate. Chorismate + Ammonia <=> Anthranilate + Pyruvate + H2O (R00985, EC 4.1.3.27). Catalysed by anthranilate synthase component I: trpE (NMBNZ0533_1074); anthranilate synthase component II: pabA (NMBNZ0533_1016). Alternatively: Chorismate + L-Glutamine <=> Anthranilate + Pyruvate + L-Glutamate (R00986, EC 4.1.3.27). Catalysed by anthranilate synthase component I: trpE; anthranilate synthase component II: pabA.
2. Anthranilate <=> N-(5-Phospho-D-ribosyl)anthranilate. N-(5-Phospho-D-ribosyl)anthranilate + Diphosphate <=> Anthranilate + 5-Phospho-alpha-D-ribose 1-diphosphate (R01073, EC 2.4.2.18). Catalysed by anthranilate phosphoribosyltransferase: trpD (NMBNZ0533_1017).
3. N-(5-Phospho-D-ribosyl)anthranilate <=> 1-(2-Carboxyphenylamino)-1-deoxy-D-ribulose 5-phosphate (R03509, EC 5.3.1.24). Catalysed by phosphoribosylanthranilate isomerase: trpF (NMBNZ0533_0735).
4. 1-(2-Carboxyphenylamino)-1-deoxy-D-ribulose 5-phosphate <=> Indoleglycerol phosphate. 1-(2-Carboxyphenylamino)-1-deoxy-D-ribulose 5-phosphate <=> Indoleglycerol phosphate + CO2 + H2O (R03508, EC 4.1.1.48). Catalysed by indole-3-glycerol phosphate synthase: trpC (NMBNZ0533_0277).
5. Indoleglycerol phosphate <=> L-Tryptophan. L-Serine + Indoleglycerol phosphate <=> L-Tryptophan + D-Glyceraldehyde 3-phosphate + H2O (R02722, EC 4.2.1.20). Catalysed by tryptophan synthase alpha chain: trpA (NMBNZ0533_0724); tryptophan synthase beta chain: trpB (NMBNZ0533_0746).

## Phenylalanine biosynthesis, chorismate => phenylpyruvate => phenylalanine (module M00024, complete in this genome)
1. Chorismate <=> Prephenate (R01715, EC 5.4.99.5). Catalysed by chorismate mutase / prephenate dehydratase: pheA (NMBNZ0533_1804).
2. Prephenate => Phenylpyruvate. Prephenate <=> Phenylpyruvate + H2O + CO2 (R01373, EC 4.2.1.51). Catalysed by chorismate mutase / prephenate dehydratase: pheA.
3. Phenylpyruvate <=> L-Phenylalanine. L-Phenylalanine + 2-Oxoglutarate <=> Phenylpyruvate + L-Glutamate (R00694, EC 2.6.1.1, 2.6.1.57, 2.6.1.9). Catalysed by aspartate aminotransferase: aspC (NMBNZ0533_0578); histidinol-phosphate aminotransferase: hisC (NMBNZ0533_1556); aromatic-amino-acid transaminase: tyrB (NMBNZ0533_1657).

## Tyrosine biosynthesis, chorismate => HPP => tyrosine (module M00025, complete in this genome)
1. Chorismate <=> Prephenate. Reaction R01715 (pheA), as in step 1 of module M00024.
2. Prephenate <=> 3-(4-Hydroxyphenyl)pyruvate. Prephenate + NAD+ <=> 3-(4-Hydroxyphenyl)pyruvate + CO2 + NADH + H+ (R01728, EC 1.3.1.12). Catalysed by prephenate dehydrogenase: NMBNZ0533_1809.
3. 3-(4-Hydroxyphenyl)pyruvate <=> L-Tyrosine. L-Tyrosine + 2-Oxoglutarate <=> 3-(4-Hydroxyphenyl)pyruvate + L-Glutamate (R00734, EC 2.6.1.1, 2.6.1.57, 2.6.1.9). Catalysed by aspartate aminotransferase: aspC; histidinol-phosphate aminotransferase: hisC; aromatic-amino-acid transaminase: tyrB.

## Further reactions
Prephenate => L-Arogenate. Oxaloacetate + L-Arogenate <=> L-Aspartate + Prephenate (R01731, EC 2.6.1.57). Catalysed by aromatic-amino-acid transaminase: tyrB.
L-Arogenate => L-Phenylalanine. L-Arogenate <=> L-Phenylalanine + H2O + CO2 (R00691, EC 4.2.1.51). Catalysed by chorismate mutase / prephenate dehydratase: pheA.
Indoleglycerol phosphate <=> Indole. Indoleglycerol phosphate <=> Indole + D-Glyceraldehyde 3-phosphate (R02340, EC 4.2.1.20). Catalysed by tryptophan synthase alpha chain: trpA; tryptophan synthase beta chain: trpB.
Indole => L-Tryptophan. L-Serine + Indole <=> L-Tryptophan + H2O (R00674, EC 4.2.1.20). Catalysed by tryptophan synthase alpha chain: trpA; tryptophan synthase beta chain: trpB.

## Modules complete in this genome
Shikimate pathway, phosphoenolpyruvate + erythrose-4P => chorismate (M00022)
Tryptophan biosynthesis, chorismate => tryptophan (M00023)
Phenylalanine biosynthesis, chorismate => phenylpyruvate => phenylalanine (M00024)
Tyrosine biosynthesis, chorismate => HPP => tyrosine (M00025)
